Nucleotide Salvage Pathway in an organism or community that the file does not name
Subsystem of GCF_020709335.1 (pascalaldo/bigg_models_data), a genome-scale metabolic model of an organism or community that the file does not name. It holds 89 reactions and 82 genes.
The model file names no subsystems; reactions are grouped by the subsystem or pathway that their identifiers have in BiGG, VMH, KEGG or MetaCyc, so a group may be only a fragment of its pathway.

1. Adenylate kinase, EC 2.7.4.3
   AMP + ATP <=> 2 ADP  (cytosol)
   Genes: CLOINNGCF_020709335_19060

2. Adentylate kinase (GTP), EC 2.7.4.10, 2.7.4.4
   AMP + GTP <=> ADP + GDP  (cytosol)
   Genes: CLOINNGCF_020709335_19060

3. Adenylate cyclase, EC 4.6.1.1
   ATP => CAMP + Diphosphate  (cytosol)
   Genes: CLOINNGCF_020709335_02630 or CLOINNGCF_020709335_05595 or CLOINNGCF_020709335_07095

4. 3',5'-cyclic-nucleotide phosphodiesterase, EC 3.1.4.17, 3.1.4.53
   CAMP + H2O => AMP + H+  (cytosol)
   Genes: CLOINNGCF_020709335_08745 or CLOINNGCF_020709335_20305

5. ADPribose diphosphatase, EC 3.6.1.13
   ADPribose + H2O => AMP + 2 H+ + Alpha-D-Ribose 5-phosphate  (cytosol)
   Genes: CLOINNGCF_020709335_05015 or CLOINNGCF_020709335_05960 or CLOINNGCF_020709335_06180

6. ATP amine hydrolysis (spontaneous), EC 3.5.4.17, 3.5.4.18
   ATP + H2O + H+ => ITP + Ammonium  (cytosol)
   Genes: none (spontaneous)

7. Adentylate kinase (ITP)
   AMP + ITP <=> ADP + IDP  (cytosol)
   Genes: CLOINNGCF_020709335_19060

8. Nucleoside triphosphate pyrophosphorylase (itp), EC 3.6.1.-, 3.6.1.8, 3.6.1.9
   H2O + ITP => H+ + IMP + Diphosphate  (cytosol)
   Genes: CLOINNGCF_020709335_07065 or CLOINNGCF_020709335_12360

9. 5'-nucleotidase (IMP), EC 3.1.3.5, 3.1.3.99
   H2O + IMP => Inosine + Phosphate  (cytosol)
   Genes: CLOINNGCF_020709335_16605

10. Inosine hydrolase, EC 3.2.2.1, 3.2.2.2, 3.2.2.8
   H2O + Inosine => Hypoxanthine + D-Ribose  (cytosol)
   Genes: CLOINNGCF_020709335_04340

11. Hypoxanthine dehydrogenase, EC 1.17.1.4
   H2O + Hypoxanthine + NAD+ => H+ + NADH + Xanthine  (cytosol)
   Genes: (CLOINNGCF_020709335_00195 and CLOINNGCF_020709335_00200) or (CLOINNGCF_020709335_00190 and CLOINNGCF_020709335_00195 and CLOINNGCF_020709335_00200)

12. Purine-nucleoside phosphorylase (Xanthosine), EC 2.4.2.-, 2.4.2.1
   Phosphate + Xanthosine <=> Alpha-D-Ribose 1-phosphate + Xanthine  (cytosol)
   Genes: CLOINNGCF_020709335_02335 or CLOINNGCF_020709335_08945

13. Purine-nucleoside phosphorylase (Adenosine), EC 2.4.2.1
   Adenosine + Phosphate <=> Adenine + Alpha-D-Ribose 1-phosphate  (cytosol)
   Genes: CLOINNGCF_020709335_02335 or CLOINNGCF_020709335_04515 or CLOINNGCF_020709335_08945

14. Adenine deaminase, EC 3.5.4.2
   Adenine + H2O + H+ => Hypoxanthine + Ammonium  (cytosol)
   Genes: CLOINNGCF_020709335_09925 or CLOINNGCF_020709335_10585

15. Hypoxanthine phosphoribosyltransferase (Hypoxanthine), EC 2.4.2.8
   Hypoxanthine + 5-Phospho-alpha-D-ribose 1-diphosphate => IMP + Diphosphate  (cytosol)
   Genes: CLOINNGCF_020709335_20730

16. Purine-nucleoside phosphorylase (Inosine), EC 2.4.2.1, 2.4.2.15
   Inosine + Phosphate <=> Hypoxanthine + Alpha-D-Ribose 1-phosphate  (cytosol)
   Genes: CLOINNGCF_020709335_02335 or CLOINNGCF_020709335_08945

17. Purine-nucleoside phosphorylase (Deoxyinosine), EC 2.4.2.1, 2.4.2.4
   Deoxyinosine + Phosphate <=> 2-Deoxy-D-ribose 1-phosphate + Hypoxanthine  (cytosol)
   Genes: CLOINNGCF_020709335_02335 or CLOINNGCF_020709335_08945

18. Deoxyuridine phosphorylase, EC 2.4.2.1, 2.4.2.2, 2.4.2.3, 2.4.2.4
   Deoxyuridine + Phosphate <=> 2-Deoxy-D-ribose 1-phosphate + Uracil  (cytosol)
   Genes: CLOINNGCF_020709335_02335 or CLOINNGCF_020709335_16850

19. Purine-nucleoside phosphorylase (Deoxyadenosine), EC 2.4.2.1
   Deoxyadenosine + Phosphate <=> 2-Deoxy-D-ribose 1-phosphate + Adenine  (cytosol)
   Genes: CLOINNGCF_020709335_02335 or CLOINNGCF_020709335_08945

20. Purine-nucleoside phosphorylase (Deoxyguanosine), EC 2.4.2.1, 2.4.2.4
   Deoxyguanosine + Phosphate <=> 2-Deoxy-D-ribose 1-phosphate + Guanine  (cytosol)
   Genes: CLOINNGCF_020709335_02335 or CLOINNGCF_020709335_08945

21. Thymidine phosphorylase, EC 2.4.2.2, 2.4.2.4
   Phosphate + Thymidine <=> 2-Deoxy-D-ribose 1-phosphate + Thymine  (cytosol)
   Genes: CLOINNGCF_020709335_16850

22. Guanine deaminase, EC 3.5.4.3
   Guanine + H2O + H+ => Ammonium + Xanthine  (cytosol)
   Genes: CLOINNGCF_020709335_14870

23. Xanthine phosphoribosyltransferase, EC 2.4.2.22, 2.4.2.8
   5-Phospho-alpha-D-ribose 1-diphosphate + Xanthine => Diphosphate + Xanthosine 5'-phosphate  (cytosol)
   Genes: CLOINNGCF_020709335_21590

24. Guanine phosphoribosyltransferase, EC 2.4.2.22, 2.4.2.7, 2.4.2.8
   Guanine + 5-Phospho-alpha-D-ribose 1-diphosphate => GMP + Diphosphate  (cytosol)
   Genes: CLOINNGCF_020709335_20730

25. Guanylate kinase (GMP:ATP), EC 2.7.4.8
   ATP + GMP <=> ADP + GDP  (cytosol)
   Genes: CLOINNGCF_020709335_07810

26. Purine-nucleoside phosphorylase (Guanosine), EC 2.4.2.1, 2.4.2.15
   Guanosine + Phosphate <=> Guanine + Alpha-D-Ribose 1-phosphate  (cytosol)
   Genes: CLOINNGCF_020709335_02335 or CLOINNGCF_020709335_08945

27. Pyrimidine-nucleoside phosphorylase (uracil), EC 2.4.2.2, 2.4.2.3
   Phosphate + Uridine <=> Alpha-D-Ribose 1-phosphate + Uracil  (cytosol)
   Genes: CLOINNGCF_020709335_16850 or CLOINNGCF_020709335_21275

28. Uracil phosphoribosyltransferase, EC 2.4.2.9
   5-Phospho-alpha-D-ribose 1-diphosphate + Uracil => Diphosphate + UMP  (cytosol)
   Genes: CLOINNGCF_020709335_01470 or CLOINNGCF_020709335_15565

29. 5'-nucleotidase (UMP), EC 3.1.3.5
   H2O + UMP => Phosphate + Uridine  (cytosol)
   Genes: CLOINNGCF_020709335_02500

30. Uridine kinase  ATPUridine, EC 2.7.1.213, 2.7.1.48
   ATP + Uridine => ADP + H+ + UMP  (cytosol)
   Genes: CLOINNGCF_020709335_04620 or CLOINNGCF_020709335_07000

31. UMP kinase, EC 2.7.4.14, 2.7.4.22, 2.7.4.4
   ATP + UMP <=> ADP + UDP  (cytosol)
   Genes: CLOINNGCF_020709335_16425 or CLOINNGCF_020709335_17060

32. Uridine kinase (GTP:Uridine), EC 2.7.1.48
   GTP + Uridine => GDP + H+ + UMP  (cytosol)
   Genes: CLOINNGCF_020709335_04620 or CLOINNGCF_020709335_07000

33. Adenine phosphoribosyltransferase, EC 2.4.2.7, 2.4.2.8
   Adenine + 5-Phospho-alpha-D-ribose 1-diphosphate => AMP + Diphosphate  (cytosol)
   Genes: CLOINNGCF_020709335_04810

34. Cytidine deaminase, EC 3.5.4.5
   Cytidine + H2O + H+ => Ammonium + Uridine  (cytosol)
   Genes: CLOINNGCF_020709335_16295

35. ATP:cytidine 5'-phosphotransferase, EC 2.7.1.213, 2.7.1.48
   ATP + Cytidine => ADP + CMP + H+  (cytosol)
   Genes: CLOINNGCF_020709335_04620 or CLOINNGCF_020709335_07000

36. Cytidine kinase (GTP), EC 2.7.1.213, 2.7.1.48
   Cytidine + GTP => CMP + GDP + H+  (cytosol)
   Genes: CLOINNGCF_020709335_04620 or CLOINNGCF_020709335_07000

37. Cytidylate kinase (CMP), EC 2.7.4.14, 2.7.4.25
   ATP + CMP <=> ADP + CDP  (cytosol)
   Genes: CLOINNGCF_020709335_16425

38. Nucleoside-diphosphate kinase (ATP:CDP), EC 2.7.4.6
   ATP + CDP <=> ADP + CTP  (cytosol)
   Genes: CLOINNGCF_020709335_06690

39. Nucleoside triphosphate pyrophosphorylase (ctp), EC 3.6.1.65, 3.6.1.8, 3.6.1.9
   CTP + H2O => CMP + H+ + Diphosphate  (cytosol)
   Genes: CLOINNGCF_020709335_00055 or CLOINNGCF_020709335_20295

40. Ribonucleoside triphosphate reductase  CTP, EC 1.17.4.2
   CTP + Reduced thioredoxin => DCTP + H2O + Oxidized thioredoxin  (cytosol)
   Genes: CLOINNGCF_020709335_02730 or CLOINNGCF_020709335_06440 or CLOINNGCF_020709335_16945

41. DCTP deaminase, EC 3.5.4.13
   DCTP + H2O + H+ => DUTP + Ammonium  (cytosol)
   Genes: CLOINNGCF_020709335_02480

42. DUTP diphosphatase, EC 3.6.1.-, 3.6.1.23, 3.6.1.9
   DUTP + H2O => DUMP + H+ + Diphosphate  (cytosol)
   Genes: CLOINNGCF_020709335_12000

43. 5'-nucleotidase (dUMP), EC 3.1.3.5, 3.1.3.89
   DUMP + H2O => Deoxyuridine + Phosphate  (cytosol)
   Genes: CLOINNGCF_020709335_02500

44. Deoxyuridine kinase (ATP:Deoxyuridine), EC 2.7.1.145, 2.7.1.21
   ATP + Deoxyuridine => ADP + DUMP + H+  (cytosol)
   Genes: CLOINNGCF_020709335_00980

45. Uridylate kinase (dUMP), EC 2.7.4.13, 2.7.4.4, 2.7.4.9
   ATP + DUMP <=> ADP + DUDP  (cytosol)
   Genes: CLOINNGCF_020709335_00080 or CLOINNGCF_020709335_16425 or CLOINNGCF_020709335_17060

46. Nucleoside-diphosphate kinase (ATP:dUDP), EC 2.7.4.6
   ATP + DUDP <=> ADP + DUTP  (cytosol)
   Genes: CLOINNGCF_020709335_06690

47. Nucleoside-diphosphate kinase (ATP:dCDP), EC 2.7.4.6
   ATP + DCDP <=> ADP + DCTP  (cytosol)
   Genes: CLOINNGCF_020709335_06690

48. Nucleoside triphosphate pyrophosphorylase (dctp), EC 3.6.1.12, 3.6.1.65, 3.6.1.9
   DCTP + H2O => DCMP + H+ + Diphosphate  (cytosol)
   Genes: CLOINNGCF_020709335_00055 or CLOINNGCF_020709335_01100 or CLOINNGCF_020709335_20295

49. Cytidylate kinase (dCMP), EC 2.7.4.13, 2.7.4.14, 2.7.4.25
   ATP + DCMP <=> ADP + DCDP  (cytosol)
   Genes: CLOINNGCF_020709335_16425

50. Pyruvate kinase(4), EC 2.7.1.40
   CDP + H+ + Phosphoenolpyruvate => CTP + Pyruvate  (cytosol)
   Genes: CLOINNGCF_020709335_08035

51. Ribonucleoside-diphosphate reductase (CDP), EC 1.17.4.1
   CDP + Reduced thioredoxin => DCDP + H2O + Oxidized thioredoxin  (cytosol)
   Genes: CLOINNGCF_020709335_03535 or CLOINNGCF_020709335_06330 or CLOINNGCF_020709335_16080 or CLOINNGCF_020709335_16945 or CLOINNGCF_020709335_19305 or (CLOINNGCF_020709335_03525 and CLOINNGCF_020709335_03530)

52. Deoxycytidine deaminase, EC 3.5.4.5
   Deoxycytidine + H2O + H+ => Deoxyuridine + Ammonium  (cytosol)
   Genes: CLOINNGCF_020709335_02480 or CLOINNGCF_020709335_16295

53. Deoxyguanylate kinase (dGMP:ATP), EC 2.7.4.12, 2.7.4.13, 2.7.4.8
   ATP + DGMP <=> ADP + DGDP  (cytosol)
   Genes: CLOINNGCF_020709335_07810

54. Nucleoside-diphosphate kinase (ATP:dGDP), EC 2.7.4.6
   ATP + DGDP <=> ADP + DGTP  (cytosol)
   Genes: CLOINNGCF_020709335_06690

55. Nucleoside triphosphate tripolyhydrolase, EC 3.1.5.1
   DGTP + H2O => Deoxyguanosine + Inorganic triphosphate  (cytosol)
   Genes: CLOINNGCF_020709335_01940

56. Diguanylate cyclase
   2 GTP => Cyclic diguanosine monophosphate + 2 Diphosphate  (cytosol)
   Genes: CLOINNGCF_020709335_04215 or CLOINNGCF_020709335_05215 or CLOINNGCF_020709335_07195 or CLOINNGCF_020709335_07230 or CLOINNGCF_020709335_07570 or CLOINNGCF_020709335_08750 or CLOINNGCF_020709335_09135 or CLOINNGCF_020709335_11990 or CLOINNGCF_020709335_12260 or CLOINNGCF_020709335_14675 or CLOINNGCF_020709335_15530 or CLOINNGCF_020709335_17365 or CLOINNGCF_020709335_17895 or CLOINNGCF_020709335_18735

57. GTP amine hydrolysis (spontaneous)
   GTP + H2O + H+ => Ammonium + XTP  (cytosol)
   Genes: none (spontaneous)

58. Nucleoside triphosphate pyrophosphorylase (xtp), EC 3.6.1.-, 3.6.1.66
   H2O + XTP => H+ + Diphosphate + Xanthosine 5'-phosphate  (cytosol)
   Genes: CLOINNGCF_020709335_07065 or CLOINNGCF_020709335_12360

59. Guanylate cyclase, EC 4.6.1.1, 4.6.1.2
   GTP => 3',5'-Cyclic GMP + Diphosphate  (cytosol)
   Genes: CLOINNGCF_020709335_01685 or CLOINNGCF_020709335_05215 or CLOINNGCF_020709335_07095 or CLOINNGCF_020709335_09135 or CLOINNGCF_020709335_14465 or CLOINNGCF_020709335_14675

60. 3',5'-cyclic-nucleotide phosphodiesterase, EC 3.1.4.17, 3.1.4.35
   3',5'-Cyclic GMP + H2O => GMP + H+  (cytosol)
   Genes: CLOINNGCF_020709335_06270 or CLOINNGCF_020709335_08745 or CLOINNGCF_020709335_08750 or CLOINNGCF_020709335_09135 or CLOINNGCF_020709335_20305

61. Linear diguanylate phosphodiesterase
   5-Phosphoguanylyl(3->5)guanosine + H2O => 2 GMP + H+  (cytosol)
   Genes: CLOINNGCF_020709335_20530

62. Nucleoside-diphosphate kinase (ATP:GDP), EC 2.7.4.6
   ATP + GDP <=> ADP + GTP  (cytosol)
   Genes: CLOINNGCF_020709335_06690

63. Nucleoside-diphosphate kinase (ATP:UDP), EC 2.7.4.6
   ATP + UDP <=> ADP + UTP  (cytosol)
   Genes: CLOINNGCF_020709335_06690

64. Nucleoside triphosphate pyrophosphorylase (utp), EC 3.6.1.8, 3.6.1.9
   H2O + UTP => H+ + Diphosphate + UMP  (cytosol)
   Genes: CLOINNGCF_020709335_11210

65. Ribonucleoside triphosphate reductase  UTP, EC 1.17.4.2
   Reduced thioredoxin + UTP => DUTP + H2O + Oxidized thioredoxin  (cytosol)
   Genes: CLOINNGCF_020709335_02730 or CLOINNGCF_020709335_06440 or CLOINNGCF_020709335_16945

66. Nicotinate-nucleotide adenylyltransferase, EC 2.7.7.1, 2.7.7.18
   ATP + H+ + Nicotinate D-ribonucleotide <=> Deamino-NAD+ + Diphosphate  (cytosol)
   Genes: CLOINNGCF_020709335_11450

67. 5'-nucleotidase (AMP), EC 3.1.3.5
   AMP + H2O => Adenosine + Phosphate  (cytosol)
   Genes: CLOINNGCF_020709335_16605

68. Adenosine kinase, EC 2.7.1.20, 2.7.1.74
   Adenosine + ATP => ADP + AMP + H+  (cytosol)
   Genes: CLOINNGCF_020709335_19060

69. Nucleoside-triphosphatase (GTP), EC 3.6.1.15, 3.6.1.5, 3.6.5.1, 3.6.5.2, 3.6.5.3, 3.6.5.4, 3.6.5.5, 3.6.5.6
   GTP + H2O => GDP + H+ + Phosphate  (cytosol)
   Genes: CLOINNGCF_020709335_04890 or CLOINNGCF_020709335_12585 or CLOINNGCF_020709335_13525 or CLOINNGCF_020709335_18915 or (CLOINNGCF_020709335_15860 and CLOINNGCF_020709335_18915 and CLOINNGCF_020709335_18920)

70. Pyruvate kinase(2), EC 2.7.1.40
   H+ + Phosphoenolpyruvate + UDP => Pyruvate + UTP  (cytosol)
   Genes: CLOINNGCF_020709335_08035

71. Pyruvate kinase(3), EC 2.7.1.40
   GDP + H+ + Phosphoenolpyruvate => GTP + Pyruvate  (cytosol)
   Genes: CLOINNGCF_020709335_08035

72. Ribonucleoside-diphosphate reductase (ADP), EC 1.17.4.1
   ADP + Reduced thioredoxin => DADP + H2O + Oxidized thioredoxin  (cytosol)
   Genes: CLOINNGCF_020709335_03535 or CLOINNGCF_020709335_06330 or CLOINNGCF_020709335_16080 or CLOINNGCF_020709335_16945 or CLOINNGCF_020709335_19305 or (CLOINNGCF_020709335_03525 and CLOINNGCF_020709335_03530)

73. Deoxyadenylate kinase, EC 2.7.4.11, 2.7.4.13, 2.7.4.3
   ATP + DAMP <=> ADP + DADP  (cytosol)
   Genes: CLOINNGCF_020709335_19060

74. Nucleoside-diphosphate kinase (ATP:dADP), EC 2.7.4.6
   ATP + DADP <=> ADP + DATP  (cytosol)
   Genes: CLOINNGCF_020709335_06690

75. DATP amine hydrolysis (spontaneous)
   DATP + H2O + H+ => DITP(4-) + Ammonium  (cytosol)
   Genes: none (spontaneous)

76. Nucleoside-triphosphatase (dITP)
   DITP(4-) + H2O => DIDP; 2'-deoxyinosine-5'-diphosphate(3-) + H+ + Phosphate  (cytosol)
   Genes: CLOINNGCF_020709335_12360

77. Nucleoside triphosphate pyrophosphorylase (ditp), EC 3.6.1.-, 3.6.1.66
   DITP(4-) + H2O => DIMP C10H12N4O7P + H+ + Diphosphate  (cytosol)
   Genes: CLOINNGCF_020709335_07065 or CLOINNGCF_020709335_12360

78. 5'-nucleotidase (dIMP)
   DIMP C10H12N4O7P + H2O => Deoxyinosine + Phosphate  (cytosol)

79. Nucleoside triphosphate pyrophosphorylase (datp), EC 3.6.1.19, 3.6.1.9
   DATP + H2O => DAMP + H+ + Diphosphate  (cytosol)
   Genes: CLOINNGCF_020709335_01100

80. Ribonucleoside-diphosphate reductase (GDP), EC 1.17.4.1
   GDP + Reduced thioredoxin => DGDP + H2O + Oxidized thioredoxin  (cytosol)
   Genes: CLOINNGCF_020709335_03535 or CLOINNGCF_020709335_06330 or CLOINNGCF_020709335_16080 or CLOINNGCF_020709335_16945 or CLOINNGCF_020709335_19305 or (CLOINNGCF_020709335_03525 and CLOINNGCF_020709335_03530)

81. Ribonucleoside-diphosphate reductase (UDP), EC 1.17.4.1
   Reduced thioredoxin + UDP => DUDP + H2O + Oxidized thioredoxin  (cytosol)
   Genes: CLOINNGCF_020709335_03535 or CLOINNGCF_020709335_06330 or CLOINNGCF_020709335_16080 or CLOINNGCF_020709335_16945 or CLOINNGCF_020709335_19305 or (CLOINNGCF_020709335_03525 and CLOINNGCF_020709335_03530)

82. Ribonucleoside triphosphate reductase  ATP, EC 1.17.4.2
   ATP + Reduced thioredoxin => DATP + H2O + Oxidized thioredoxin  (cytosol)
   Genes: CLOINNGCF_020709335_02730 or CLOINNGCF_020709335_06440 or CLOINNGCF_020709335_16945

83. Ribonucleoside triphosphate reductase  GTP, EC 1.17.4.2
   GTP + Reduced thioredoxin => DGTP + H2O + Oxidized thioredoxin  (cytosol)
   Genes: CLOINNGCF_020709335_02730 or CLOINNGCF_020709335_06440 or CLOINNGCF_020709335_16945

84. Xanthosine hydrolase, EC 3.2.2.1
   H2O + Xanthosine => D-Ribose + Xanthine  (cytosol)
   Genes: CLOINNGCF_020709335_04340

85. DTMP kinase, EC 2.7.4.12, 2.7.4.13, 2.7.4.9
   ATP + DTMP <=> ADP + DTDP  (cytosol)
   Genes: CLOINNGCF_020709335_02690

86. Nucleoside-diphosphate kinase (ATP:dTDP), EC 2.7.4.6
   ATP + DTDP <=> ADP + DTTP  (cytosol)
   Genes: CLOINNGCF_020709335_06690

87. Nucleoside triphosphate pyrophosphorylase (dttp), EC 3.6.1.19, 3.6.1.9
   DTTP + H2O => DTMP + H+ + Diphosphate  (cytosol)
   Genes: CLOINNGCF_020709335_01100 or CLOINNGCF_020709335_11210

88. 5'-nucleotidase (dTMP), EC 3.1.3.35, 3.1.3.5, 3.1.3.89
   DTMP + H2O => Phosphate + Thymidine  (cytosol)
   Genes: CLOINNGCF_020709335_02500

89. Thymidine kinase (ATP:thymidine), EC 2.7.1.145, 2.7.1.21
   ATP + Thymidine => ADP + DTMP + H+  (cytosol)
   Genes: CLOINNGCF_020709335_00980

Genes: CLOINNGCF_020709335_09925, CLOINNGCF_020709335_10585, CLOINNGCF_020709335_19060, CLOINNGCF_020709335_02630, CLOINNGCF_020709335_05595, CLOINNGCF_020709335_07095, CLOINNGCF_020709335_05015, CLOINNGCF_020709335_05960, CLOINNGCF_020709335_06180, CLOINNGCF_020709335_04810, CLOINNGCF_020709335_16295, CLOINNGCF_020709335_04620, CLOINNGCF_020709335_07000, CLOINNGCF_020709335_16425, CLOINNGCF_020709335_02480, CLOINNGCF_020709335_07810, CLOINNGCF_020709335_04215, CLOINNGCF_020709335_05215, CLOINNGCF_020709335_07195, CLOINNGCF_020709335_07230, CLOINNGCF_020709335_07570, CLOINNGCF_020709335_08750, CLOINNGCF_020709335_09135, CLOINNGCF_020709335_11990, CLOINNGCF_020709335_12260, CLOINNGCF_020709335_14675, CLOINNGCF_020709335_15530, CLOINNGCF_020709335_17365, CLOINNGCF_020709335_17895, CLOINNGCF_020709335_18735, CLOINNGCF_020709335_02690, CLOINNGCF_020709335_00980, CLOINNGCF_020709335_02335, CLOINNGCF_020709335_16850, CLOINNGCF_020709335_12000, CLOINNGCF_020709335_01685, CLOINNGCF_020709335_14465, CLOINNGCF_020709335_14870, CLOINNGCF_020709335_20730, CLOINNGCF_020709335_00195, CLOINNGCF_020709335_00200, CLOINNGCF_020709335_00190, CLOINNGCF_020709335_04340, CLOINNGCF_020709335_20530, CLOINNGCF_020709335_06690, CLOINNGCF_020709335_11450, CLOINNGCF_020709335_02500, CLOINNGCF_020709335_16605, CLOINNGCF_020709335_12360, CLOINNGCF_020709335_04890, CLOINNGCF_020709335_12585, CLOINNGCF_020709335_13525, CLOINNGCF_020709335_18915, CLOINNGCF_020709335_15860, CLOINNGCF_020709335_18920, CLOINNGCF_020709335_07065, CLOINNGCF_020709335_00055, CLOINNGCF_020709335_01100, CLOINNGCF_020709335_20295, CLOINNGCF_020709335_11210, CLOINNGCF_020709335_01940, CLOINNGCF_020709335_08745, CLOINNGCF_020709335_20305, CLOINNGCF_020709335_06270, CLOINNGCF_020709335_04515, CLOINNGCF_020709335_08945, CLOINNGCF_020709335_08035, CLOINNGCF_020709335_21275, CLOINNGCF_020709335_03535, CLOINNGCF_020709335_06330, CLOINNGCF_020709335_16080, CLOINNGCF_020709335_16945, CLOINNGCF_020709335_19305, CLOINNGCF_020709335_03525, CLOINNGCF_020709335_03530, CLOINNGCF_020709335_02730, CLOINNGCF_020709335_06440, CLOINNGCF_020709335_17060, CLOINNGCF_020709335_01470, CLOINNGCF_020709335_15565, CLOINNGCF_020709335_00080, CLOINNGCF_020709335_21590